Parabacteroides_distasonis (ChildrenGutMicrobialGEMs): Galactose metabolism
Organism: Parabacteroides distasonis
12 reactions.

1. ATP:D-tagatose-6-phosphate 1-phosphotransferase, EC 2.7.1.11
   ATP + D-Tagatose 6-phosphate <=> ADP + D-Tagatose 1,6-biphosphate  (cytosol)

2. UDPglucose 4-epimerase, EC 5.1.3.2
   UDP-glucose <=> UDP-galactose  (cytosol)

3. UDP-D-galactopyranose furanomutase, EC 5.4.99.9
   UDP-galactose <=> UDP-D-galacto-1,4-furanose  (cytosol)

4. rxn03838, EC 3.2.1.22
   H2O + Manninotriose => Melibiose + Galactose  (cytosol)

5. ATP:D-galactose 1-phosphotransferase, EC 2.7.1.6
   ATP + Galactose <=> ADP + D-Galactose 1-phosphate  (cytosol)

6. UDPglucose:alpha-D-galactose-1-phosphate uridylyltransferase, EC 2.7.7.12
   UDP-glucose + D-Galactose 1-phosphate => Glucose-1-phosphate + UDP-galactose  (cytosol)
   Genes: unknown gene

7. alpha-D-Glucoside glucohydrolase, EC 3.2.1.20
   H2O + Melibiose <=> D-Glucose + Galactose  (cytosol)

8. a-galactosidase (stachyose), EC 3.2.1.22
   H2O + Stachyose => Melitose + Galactose  (cytosol)

9. Raffinose fructohydrolase, EC 3.2.1.26
   H2O + Melitose => Melibiose + D-Fructose  (cytosol)

10. Raffinose galactohydrolase, EC 3.2.1.22
   H2O + Melitose => Galactose + Sucrose  (cytosol)

11. alpha-D-Glucoside glucohydrolase, EC 3.2.1.10
   H2O + Sucrose => D-Fructose + D-Glucose  (cytosol)

12. UDPgalactose:D-glucose 4-beta-D-galactosyltransferase, EC 2.4.1.22
   LACT + UDP => D-Glucose + UDP-galactose  (cytosol)
   Genes: unknown gene